Pathway: Nucleotide excision repair - Streptococcus suis S735 (serotype 2)
KEGG pathway sup03420
Organism: Streptococcus suis S735 (serotype 2) (Prokaryotes > Bacteria > Bacilli > Streptococcus)
Projected from a reference pathway through KEGG orthologs, so not all of it need apply to this organism.
Class: Genetic Information Processing > Replication and repair

Nucleotide excision repair (NER) is a mechanism to recognize and repair bulky DNA damage caused by compounds, environmental carcinogens, and exposure to UV-light. In humans hereditary defects in the NER pathway are linked to at least three diseases: xeroderma pigmentosum (XP), Cockayne syndrome (CS), and trichothiodystrophy (TTD). The repair of damaged DNA involves at least 30 polypeptides within two different sub-pathways of NER known as transcription-coupled repair (TCR-NER) and global genome repair (GGR-NER). TCR refers to the expedited repair of lesions located in the actively transcribed strand of genes by RNA polymerase II (RNAP II). In GGR-NER the first step of damage recognition involves XPC-hHR23B complex together with XPE complex (in prokaryotes, uvrAB complex). The following steps of GGR-NER and TCR-NER are similar.

Genes
YYK_00040: transcription-repair coupling factor [K03723; EC 5.6.2.4]
uvrA (YYK_07795): excinuclease ABC subunit A [K03701]
YYK_04175: excinuclease ABC subunit B [K03702]
uvrC (YYK_03350): excinuclease ABC subunit C [K03703]
YYK_03260: superfamily I DNA/RNA helicase [K03657; EC 5.6.2.4]
YYK_05770: DNA polymerase I [K02335; EC 2.7.7.7]
ligA (YYK_04860): NAD-dependent DNA ligase LigA [K01972; EC 6.5.1.2]
